Cardiolipin Biosynthesis CL(20:5(5Z,8Z,11Z,14Z,17Z)/14:0/20:4(5Z,8Z,11Z,14Z)/20:5(5Z,8Z,11Z,14Z,17Z)) (SMP0308199)

Organism: Mus musculus
Category: Metabolite Pathway / Metabolic

Description:
Cardiolipin (CL) is an important component of the inner mitochondrial membrane where it constitutes about 20% of the total lipid composition. It is essential for the optimal function of numerous enzymes that are involved in mitochondrial energy metabolism (Wikipedia). Cardiolipin biosynthesis occurs mainly in the mitochondria, but there also exists an alternative synthesis route for CDP-diacylglycerol that takes place in the endoplasmic reticulum. This second route may supplement this pathway. All membrane-localized enzymes are coloured dark green in the image. First, dihydroxyacetone phosphate (or glycerone phosphate) from glycolysis is used by the cytosolic enzyme glycerol-3-phosphate dehydrogenase [NAD(+)] to synthesize sn-glycerol 3-phosphate. Second, the mitochondrial outer membrane enzyme glycerol-3-phosphate acyltransferase esterifies an acyl-group to the sn-1 position of sn-glycerol 3-phosphate to form 1-acyl-sn-glycerol 3-phosphate (lysophosphatidic acid or LPA). Third, the enzyme 1-acyl-sn-glycerol-3-phosphate acyltransferase converts LPA into phosphatidic acid (PA or 1,2-diacyl-sn-glycerol 3-phosphate) by esterifying an acyl-group to the sn-2 position of the glycerol backbone. PA is then transferred to the inner mitochondrial membrane to continue cardiolipin synthesis. Fourth, magnesium-dependent phosphatidate cytidylyltransferase catalyzes the conversion of PA into CDP-diacylglycerol. Fifth, CDP-diacylglycerol--glycerol-3-phosphate 3-phosphatidyltransferase synthesizes phosphatidylglycerophosphate (PGP). Sixth, phosphatidylglycerophosphatase and protein-tyrosine phosphatase dephosphorylates PGP to form phosphatidylglycerol (PG). Last, cardiolipin synthase catalyzes the synthesis of cardiolipin by transferring a phosphatidyl group from a second CDP-diacylglycerol to PG. It requires a divalent metal cation cofactor.

Reactions among these elements:
1. Dihydroxyacetone phosphate + NADH => Glycerol 3-phosphate + NAD; catalysed by Glycerol-3-phosphate dehydrogenase [NAD(+)], cytoplasmic (Gpd1)
2. Eicosapentaenoyl-CoA + Glycerol 3-phosphate => Coenzyme A + LysoPA(20:5(5Z,8Z,11Z,14Z,17Z)/0:0); catalysed by Glycerol-3-phosphate acyltransferase (Gpam)

Proteins:
Glycerol-3-phosphate dehydrogenase [NAD(+)], cytoplasmic (Gpd1, P13707); Glycerol-3-phosphate dehydrogenase [NAD(+)], cytoplasmic (Gpd1, Q5DTS5); 1-Acyl-sn-glycerol-3-phosphate acyltransferase epsilon (Agpat5, Q9D1E8); 1-acyl-sn-glycerol-3-phosphate acyltransferase epsilon (Agpat5, Q8CGN6); Phosphatidate cytidylyltransferase 2 (Cds2, Q99L43); Phosphatidate cytidylyltransferase 2 (Cds2, Q6NSU1); CDP-diacylglycerol--glycerol-3-phosphate 3-phosphatidyltransferase, mitochondrial (Pgs1, Q8BHF7); CDP-diacylglycerol--glycerol-3-phosphate 3-phosphatidyltransferase, mitochondrial (Pgs1, Q8R4R7); Phosphatidylglycerophosphatase and protein-tyrosine phosphatase 1 (Ptpmt1, Q66GT5); Phosphatidylglycerophosphatase and protein-tyrosine phosphatase 1 (Ptpmt1, Q9D622); Glycerol-3-phosphate acyltransferase; Cardiolipin synthase

Genes in the diagram:
Gpam, Crls1

Metabolites:
CDP-DG(20:4(5Z,8Z,11Z,14Z)/20:5(5Z,8Z,11Z,14Z,17Z)); Coenzyme A; Cytidine monophosphate; Cytidine triphosphate; Dihydroxyacetone phosphate; Eicosapentaenoyl-CoA; Glycerol 3-phosphate; Hydrogen Ion; LysoPA(20:5(5Z,8Z,11Z,14Z,17Z)/0:0); NAD; NADH; PA(20:5(5Z,8Z,11Z,14Z,17Z)/14:0); PG(16:0/16:0); Phosphate; Pyrophosphate; Tetradecanoyl-CoA ; Water

References:
PMID 3027100, PMID 3755721, PMID 3015943, PMID 1721057, PMID 16682971, PMID 16141072